Metabolic pathways - Methanobacterium formicicum DSM1535 (part 2 of 4)
KEGG pathway mfi01100
Organism: Methanobacterium formicicum DSM1535 (Prokaryotes > Archaea > Methanobacteriota > Methanobacterium)
Derived from the reference map by orthology, which does not show that the pathway is active here.
Only part of this genome's gene assignments is listed here.

## Molybdenum cofactor biosynthesis, GTP => molybdenum cofactor (module M00880, complete in this genome)
2. (8S)-3',8-Cyclo-7,8-dihydroguanosine 5'-triphosphate <=> Precursor Z. (8S)-3',8-Cyclo-7,8-dihydroguanosine 5'-triphosphate + H2O <=> Precursor Z + Diphosphate (R11372, EC 4.6.1.17). Catalysed by cyclic pyranopterin monophosphate synthase: moaC (DSM1535_2162).
3. Precursor Z <=> Molybdopterin. Precursor Z + 2 Thiocarboxy-[sulfur-carrier protein] <=> Molybdopterin + 2 Sulfur-carrier protein (R09395, EC 2.8.1.12). Catalysed by molybdopterin synthase catalytic subunit: DSM1535_1743.
4. Molybdopterin <=> Adenylated molybdopterin. ATP + Molybdopterin <=> Diphosphate + Adenylated molybdopterin (R09726, EC 2.7.7.75). Catalysed by molybdopterin adenylyltransferase: DSM1535_0493.
5. Adenylated molybdopterin <=> Molybdoenzyme molybdenum cofactor. Adenylated molybdopterin + Molybdate <=> Molybdoenzyme molybdenum cofactor + AMP + H2O (R09735, EC 2.10.1.1). Catalysed by molybdopterin molybdotransferase: DSM1535_1251.

## Thiamine biosynthesis, archaea, AIR (+ NAD+) => TMP/TPP (module M00896, complete in this genome)
1. Glycine + NAD+ <=> ADP-5-ethyl-4-methylthiazole-2-carboxylate. NAD+ + Glycine + Hydrogen sulfide <=> Nicotinamide + ADP-5-ethyl-4-methylthiazole-2-carboxylate + 3 H2O (R12026, EC 2.4.2.59). Catalysed by sulfide-dependent adenosine diphosphate thiazole synthase: DSM1535_0665, DSM1535_2031.
2. ADP-5-ethyl-4-methylthiazole-2-carboxylate <=> 2-(2-Carboxy-4-methylthiazol-5-yl)ethyl phosphate. Reaction R10711.
3. New starting compound: Aminoimidazole ribotide <=> 4-Amino-2-methyl-5-(phosphooxymethyl)pyrimidine. Aminoimidazole ribotide + S-Adenosyl-L-methionine <=> 4-Amino-2-methyl-5-(phosphooxymethyl)pyrimidine + 5'-Deoxyadenosine + L-Methionine + Formate + CO (R03472, EC 4.1.99.17). Catalysed by phosphomethylpyrimidine synthase: thiC1 (DSM1535_1479), thiC2 (DSM1535_1538).
4. 4-Amino-2-methyl-5-(phosphooxymethyl)pyrimidine <=> 4-Amino-5-hydroxymethyl-2-methylpyrimidine diphosphate. ATP + 4-Amino-2-methyl-5-(phosphooxymethyl)pyrimidine <=> ADP + 4-Amino-5-hydroxymethyl-2-methylpyrimidine diphosphate (R04509, EC 2.7.4.7). Catalysed by hydroxymethylpyrimidine/phosphomethylpyrimidine kinase: DSM1535_1729.
5. 4-Amino-5-hydroxymethyl-2-methylpyrimidine diphosphate + 2-(2-Carboxy-4-methylthiazol-5-yl)ethyl phosphate <=> Thiamin monophosphate. 4-Amino-5-hydroxymethyl-2-methylpyrimidine diphosphate + 2-(2-Carboxy-4-methylthiazol-5-yl)ethyl phosphate <=> Thiamin monophosphate + Diphosphate + CO2 (R10712, EC 2.5.1.3). Catalysed by thiamine-phosphate diphosphorylase: DSM1535_2218.
6. Thiamin monophosphate <=> Thiamin diphosphate. ATP + Thiamin monophosphate <=> ADP + Thiamin diphosphate (R00617, EC 2.7.4.16). Catalysed by thiamine-monophosphate kinase: DSM1535_1218.

## Coenzyme M biosynthesis (module M00358, complete in this genome)
1. Phosphoenolpyruvate <=> (2R)-O-Phospho-3-sulfolactate. (2R)-O-Phospho-3-sulfolactate <=> Sulfite + Phosphoenolpyruvate (R07476, EC 4.4.1.19). Catalysed by phosphosulfolactate synthase: comA (DSM1535_2450).
2. (2R)-O-Phospho-3-sulfolactate <=> (2R)-3-Sulfolactate. (2R)-O-Phospho-3-sulfolactate + H2O <=> (2R)-3-Sulfolactate + Orthophosphate (R05789, EC 3.1.3.71). Catalysed by 2-phosphosulfolactate phosphatase: DSM1535_0923.
3. (2R)-3-Sulfolactate <=> 3-Sulfopyruvate. (2R)-3-Sulfolactate + NAD+ <=> 3-Sulfopyruvate + NADH + H+ (R07136, EC 1.1.1.337, 1.1.1.37). Catalysed by malate dehydrogenase: mdh; L-2-hydroxycarboxylate dehydrogenase (NAD+): comC (DSM1535_0956).
4. 3-Sulfopyruvate <=> Sulfoacetaldehyde. 3-Sulfopyruvate <=> Sulfoacetaldehyde + CO2 (R05774, EC 4.1.1.79). Catalysed by sulfopyruvate decarboxylase subunit alpha: comD (DSM1535_0958); sulfopyruvate decarboxylase subunit beta: comE (DSM1535_0959).
5. Sulfoacetaldehyde <=> Coenzyme M. Reaction R09153.

## Adenine ribonucleotide biosynthesis, IMP => ADP,ATP (module M00049, complete in this genome)
1. IMP <=> N6-(1,2-Dicarboxyethyl)-AMP. GTP + IMP + L-Aspartate <=> GDP + Orthophosphate + N6-(1,2-Dicarboxyethyl)-AMP (R01135, EC 6.3.4.4). Catalysed by adenylosuccinate synthase: purA (DSM1535_0283).
2. N6-(1,2-Dicarboxyethyl)-AMP <=> AMP. N6-(1,2-Dicarboxyethyl)-AMP <=> Fumarate + AMP (R01083, EC 4.3.2.2). Catalysed by adenylosuccinate lyase: purB (DSM1535_1465).
3. AMP <=> ADP. ATP + AMP <=> 2 ADP (R00127, EC 2.7.4.3). Catalysed by adenylate kinase: adkA (DSM1535_0310); adenylate kinase: DSM1535_0664.
4. ADP <=> ATP. ATP + NDP <=> ADP + Nucleoside triphosphate (R00331, EC 2.7.4.6). Catalysed by nucleoside-diphosphate kinase: ndk.

## Isoleucine biosynthesis, pyruvate => 2-oxobutanoate (module M00535, complete in this genome)
1. Pyruvate <=> (R)-2-Methylmalate. Acetyl-CoA + Pyruvate + H2O <=> (R)-2-Methylmalate + CoA (R07399, EC 2.3.3.21). Catalysed by (R)-citramalate synthase: cimA (DSM1535_0118).
2. (R)-2-Methylmalate <=> 2-Methylmaleate. (R)-2-Methylmalate <=> 2-Methylmaleate + H2O (R03896, EC 4.2.1.35). Catalysed by 3-isopropylmalate/(R)-2-methylmalate dehydratase large subunit: leuC1 (DSM1535_1228); 3-isopropylmalate/(R)-2-methylmalate dehydratase small subunit: DSM1535_1227.
3. 2-Methylmaleate <=> D-erythro-3-Methylmalate. 2-Methylmaleate + H2O <=> D-erythro-3-Methylmalate (R03898, EC 4.2.1.35). Catalysed by 3-isopropylmalate/(R)-2-methylmalate dehydratase large subunit: leuC1; 3-isopropylmalate/(R)-2-methylmalate dehydratase small subunit: DSM1535_1227.
4. D-erythro-3-Methylmalate <=> 2-Oxobutanoate. 2-Oxobutanoate + CO2 + NADH + H+ <=> D-erythro-3-Methylmalate + NAD+ (R00994, EC 1.1.1.85). Catalysed by 3-isopropylmalate dehydrogenase: leuB3 (DSM1535_1226).

## Leucine biosynthesis, 2-oxoisovalerate => 2-oxoisocaproate (module M00432, complete in this genome)
1. 3-Methyl-2-oxobutanoic acid + Acetyl-CoA <=> alpha-Isopropylmalate. alpha-Isopropylmalate + CoA <=> Acetyl-CoA + 3-Methyl-2-oxobutanoic acid + H2O (R01213, EC 2.3.3.13). Catalysed by 2-isopropylmalate synthase: leuA (DSM1535_1385).
2. alpha-Isopropylmalate => (2R,3S)-3-Isopropylmalate. alpha-Isopropylmalate <=> 2-Isopropylmaleate + H2O (R03968, EC 4.2.1.33). Catalysed by 3-isopropylmalate/(R)-2-methylmalate dehydratase large subunit: leuC1; 3-isopropylmalate/(R)-2-methylmalate dehydratase small subunit: DSM1535_1227. Then: (2R,3S)-3-Isopropylmalate <=> 2-Isopropylmaleate + H2O (R04001, EC 4.2.1.33). Catalysed by 3-isopropylmalate/(R)-2-methylmalate dehydratase large subunit: leuC1; 3-isopropylmalate/(R)-2-methylmalate dehydratase small subunit: DSM1535_1227.
3. (2R,3S)-3-Isopropylmalate <=> 4-Methyl-2-oxopentanoate. (2R,3S)-3-Isopropylmalate + NAD+ <=> (2S)-2-Isopropyl-3-oxosuccinate + NADH + H+ (R04426, EC 1.1.1.85). Catalysed by 3-isopropylmalate dehydrogenase: leuB3. Then: 4-Methyl-2-oxopentanoate + CO2 <=> (2S)-2-Isopropyl-3-oxosuccinate (R01652). Non-enzymatic.

## dTDP-L-Rha biosynthesis, Glc-1P => dTDP-L-Rha (module M00793, complete in this genome)
1. D-Glucose 1-phosphate <=> dTDP-glucose. dTTP + D-Glucose 1-phosphate <=> Diphosphate + dTDP-glucose (R02328, EC 2.7.7.24). Catalysed by glucose-1-phosphate thymidylyltransferase: rmlA (DSM1535_1659); UDP-N-acetylglucosamine diphosphorylase / glucose-1-phosphate thymidylyltransferase / UDP-N-acetylgalactosamine diphosphorylase / glucosamine-1-phosphate N-acetyltransferase / galactosamine-1-phosphate N-acetyltransferase: DSM1535_0040.
2. dTDP-glucose <=> dTDP-4-oxo-6-deoxy-D-glucose. dTDP-glucose <=> dTDP-4-oxo-6-deoxy-D-glucose + H2O (R06513, EC 4.2.1.46). Catalysed by dTDP-glucose 4,6-dehydratase: acbB (DSM1535_0157), DSM1535_0259.
3. dTDP-4-oxo-6-deoxy-D-glucose <=> dTDP-4-dehydro-beta-L-rhamnose (R06514, EC 5.1.3.13). Catalysed by dTDP-4-dehydrorhamnose 3,5-epimerase: DSM1535_0158.
4. dTDP-4-dehydro-beta-L-rhamnose <=> dTDP-L-rhamnose. dTDP-L-rhamnose + NADP+ <=> dTDP-4-dehydro-beta-L-rhamnose + NADPH + H+ (R02777, EC 1.1.1.133). Catalysed by dTDP-4-dehydrorhamnose reductase: spsK (DSM1535_1773).

## UDP-GlcNAc biosynthesis, prokaryotes, Fru-6P => UDP-GlcNAc (module M00909, complete in this genome)
1. D-Fructose 6-phosphate <=> D-Glucosamine 6-phosphate. L-Glutamine + D-Fructose 6-phosphate <=> L-Glutamate + D-Glucosamine 6-phosphate (R00768, EC 2.6.1.16). Catalysed by glutamine---fructose-6-phosphate transaminase (isomerizing): DSM1535_2219, glmS (DSM1535_2307).
2. D-Glucosamine 6-phosphate <=> alpha-D-Glucosamine 1-phosphate. alpha-D-Glucosamine 1-phosphate <=> D-Glucosamine 6-phosphate (R02060, EC 5.4.2.10). Catalysed by phosphoglucosamine mutase: glmM1 (DSM1535_0039).
3. alpha-D-Glucosamine 1-phosphate <=> N-Acetyl-alpha-D-glucosamine 1-phosphate. Acetyl-CoA + alpha-D-Glucosamine 1-phosphate <=> CoA + N-Acetyl-alpha-D-glucosamine 1-phosphate (R05332, EC 2.3.1.157). Catalysed by UDP-N-acetylglucosamine diphosphorylase / glucose-1-phosphate thymidylyltransferase / UDP-N-acetylgalactosamine diphosphorylase / glucosamine-1-phosphate N-acetyltransferase / galactosamine-1-phosphate N-acetyltransferase: DSM1535_0040.
4. N-Acetyl-alpha-D-glucosamine 1-phosphate <=> UDP-N-acetyl-alpha-D-glucosamine. UTP + N-Acetyl-alpha-D-glucosamine 1-phosphate <=> Diphosphate + UDP-N-acetyl-alpha-D-glucosamine (R00416, EC 2.7.7.23). Catalysed by UDP-N-acetylglucosamine diphosphorylase / glucose-1-phosphate thymidylyltransferase / UDP-N-acetylgalactosamine diphosphorylase / glucosamine-1-phosphate N-acetyltransferase / galactosamine-1-phosphate N-acetyltransferase: DSM1535_0040.

## C10-C20 isoprenoid biosynthesis, bacteria (module M00364, complete in this genome)
1. Dimethylallyl diphosphate + Isopentenyl diphosphate <=> Geranyl diphosphate. Dimethylallyl diphosphate + Isopentenyl diphosphate <=> Diphosphate + Geranyl diphosphate (R01658, EC 2.5.1.1). Catalysed by geranylgeranyl diphosphate synthase, type I: idsA (DSM1535_0286).
2. Geranyl diphosphate + Isopentenyl diphosphate <=> trans,trans-Farnesyl diphosphate. Geranyl diphosphate + Isopentenyl diphosphate <=> Diphosphate + trans,trans-Farnesyl diphosphate (R02003, EC 2.5.1.10). Catalysed by geranylgeranyl diphosphate synthase, type I: idsA.
3. trans,trans-Farnesyl diphosphate + Isopentenyl diphosphate <=> Geranylgeranyl diphosphate. trans,trans-Farnesyl diphosphate + Isopentenyl diphosphate <=> Diphosphate + Geranylgeranyl diphosphate (R02061, EC 2.5.1.29). Catalysed by geranylgeranyl diphosphate synthase, type I: idsA.

## Acetyl-CoA pathway, CO2 => acetyl-CoA (module M00422, complete in this genome)
1. CO2 <=> CO. CO + H2O + 2 Oxidized ferredoxin <=> CO2 + 2 Reduced ferredoxin + 2 H+ (R07157, EC 1.2.7.4). Catalysed by anaerobic carbon-monoxide dehydrogenase, CODH/ACS complex subunit alpha: cdhA (DSM1535_0763); anaerobic carbon-monoxide dehydrogenase, CODH/ACS complex subunit epsilon: cdhB (DSM1535_0762); anaerobic carbon-monoxide dehydrogenase iron sulfur subunit: DSM1535_0734, DSM1535_0735.
2. CO <=> Acetyl-CoA. Reaction R09096 (cdhC, cdhD, cdhE), as in step 3 of module M00357. Alternatively: Acetyl-CoA + Tetrahydrosarcinapterin <=> CoA + 5-Methyl-H4SPT + CO (R10219). Catalysed by acetyl-CoA decarbonylase/synthase, CODH/ACS complex subunit beta: cdhC; acetyl-CoA decarbonylase/synthase, CODH/ACS complex subunit delta: cdhD; acetyl-CoA decarbonylase/synthase, CODH/ACS complex subunit gamma: cdhE.

## Pentose phosphate pathway, archaea, fructose-6P => ribose-5P (module M00580, complete in this genome)
1. D-Fructose 6-phosphate <=> D-arabino-Hex-3-ulose 6-phosphate. D-arabino-Hex-3-ulose 6-phosphate <=> D-Fructose 6-phosphate (R05339, EC 5.3.1.27). Catalysed by 6-phospho-3-hexuloisomerase: DSM1535_0575, DSM1535_1482.
2. D-arabino-Hex-3-ulose 6-phosphate <=> D-Ribulose 5-phosphate. D-Ribulose 5-phosphate + Formaldehyde <=> D-arabino-Hex-3-ulose 6-phosphate (R05338, EC 4.1.2.43). Catalysed by 3-hexulose-6-phosphate synthase: DSM1535_0057; bifunctional enzyme Fae/Hps: fae-hps (DSM1535_1378).
3. D-Ribulose 5-phosphate <=> D-Ribose 5-phosphate. D-Ribose 5-phosphate <=> D-Ribulose 5-phosphate (R01056, EC 5.3.1.6). Catalysed by ribose 5-phosphate isomerase A: rpiA (DSM1535_1723).

## Pyruvate oxidation, pyruvate => acetyl-CoA (module M00307, complete in this genome)
1. Pyruvate + Thiamin diphosphate => 2-(alpha-Hydroxyethyl)thiamine diphosphate. Pyruvate + Thiamin diphosphate <=> 2-(alpha-Hydroxyethyl)thiamine diphosphate + CO2 (R00014, EC 2.2.1.6). Catalysed by acetolactate synthase I/II/III large subunit: DSM1535_0650, ilvB; acetolactate synthase I/III small subunit: ilvH.
2. 2-(alpha-Hydroxyethyl)thiamine diphosphate + Enzyme N6-(lipoyl)lysine => [Dihydrolipoyllysine-residue acetyltransferase] S-acetyldihydrolipoyllysine + Thiamin diphosphate. Reaction R03270.
3. [Dihydrolipoyllysine-residue acetyltransferase] S-acetyldihydrolipoyllysine => Acetyl-CoA + Enzyme N6-(dihydrolipoyl)lysine. Reaction R02569.
  Alternative to steps 1-3: Pyruvate <=> Acetyl-CoA. Pyruvate + CoA + NAD+ <=> Acetyl-CoA + CO2 + NADH + H+ (R00209, EC 1.2.1.104). Catalysed by dihydrolipoyl dehydrogenase: DSM1535_0195. Alternatively: Reaction R01196 (porA, porB, DSM1535_0731, porC, DSM1535_1558, korA, DSM1535_1559, korB), as in step 1 of module M00620.
4. Enzyme N6-(dihydrolipoyl)lysine <=> Enzyme N6-(lipoyl)lysine. Enzyme N6-(dihydrolipoyl)lysine + NAD+ <=> Enzyme N6-(lipoyl)lysine + NADH + H+ (R07618, EC 1.8.1.4). Catalysed by dihydrolipoyl dehydrogenase: DSM1535_0195.

## Arginine biosynthesis, ornithine => arginine (module M00844, complete in this genome)
1. Carbamoyl phosphate + L-Ornithine <=> L-Citrulline. Carbamoyl phosphate + L-Ornithine <=> Orthophosphate + L-Citrulline (R01398, EC 2.1.3.3). Catalysed by ornithine carbamoyltransferase: argF (DSM1535_1346).
2. L-Citrulline + L-Aspartate <=> N-(L-Arginino)succinate. ATP + L-Citrulline + L-Aspartate <=> AMP + Diphosphate + N-(L-Arginino)succinate (R01954, EC 6.3.4.5). Catalysed by argininosuccinate synthase: argG (DSM1535_1089).
3. N-(L-Arginino)succinate <=> L-Arginine + Fumarate. N-(L-Arginino)succinate <=> Fumarate + L-Arginine (R01086, EC 4.3.2.1). Catalysed by argininosuccinate lyase: argH (DSM1535_0595).

## Cysteine biosynthesis, serine => cysteine (module M00021, complete in this genome)
1. L-Serine <=> O-Acetyl-L-serine. L-Serine + Acetyl-CoA <=> O-Acetyl-L-serine + CoA (R00586, EC 2.3.1.30). Catalysed by serine O-acetyltransferase: cysE (DSM1535_2068).
2. O-Acetyl-L-serine + Hydrogen sulfide <=> L-Cysteine. O-Acetyl-L-serine + Hydrogen sulfide <=> L-Cysteine + Acetate (R00897, EC 2.5.1.47). Catalysed by cysteine synthase: cysK (DSM1535_2067).

## UDP-ManNAcA biosynthesis, UDP-GlcNAc => UDP-ManNAcA (module M01014, complete in this genome)
1. UDP-N-acetyl-alpha-D-glucosamine <=> UDP-N-acetyl-D-mannosamine (R00420, EC 5.1.3.14). Catalysed by UDP-N-acetylglucosamine 2-epimerase (non-hydrolysing): DSM1535_2201.
2. UDP-N-acetyl-D-mannosamine <=> UDP-N-acetyl-D-mannosaminouronate. UDP-N-acetyl-D-mannosamine + 2 NAD+ + H2O <=> UDP-N-acetyl-D-mannosaminouronate + 2 NADH + 2 H+ (R03317, EC 1.1.1.336). Catalysed by UDP-N-acetyl-D-mannosaminuronic acid dehydrogenase: wecC (DSM1535_2200).

## Histidine biosynthesis, PRPP => histidine (module M00026, partly present)
1. 5-Phospho-alpha-D-ribose 1-diphosphate <=> 1-(5-Phospho-D-ribosyl)-ATP. 1-(5-Phospho-D-ribosyl)-ATP + Diphosphate <=> ATP + 5-Phospho-alpha-D-ribose 1-diphosphate (R01071, EC 2.4.2.17). Catalysed by ATP phosphoribosyltransferase: hisG (DSM1535_1443).
2. 1-(5-Phospho-D-ribosyl)-ATP <=> Phosphoribosyl-AMP. 1-(5-Phospho-D-ribosyl)-ATP + H2O <=> Phosphoribosyl-AMP + Diphosphate (R04035, EC 3.6.1.31). Catalysed by phosphoribosyl-ATP pyrophosphohydrolase: DSM1535_0969.
3. Phosphoribosyl-AMP <=> 5-(5-Phospho-D-ribosylaminoformimino)-1-(5-phosphoribosyl)-imidazole-4-carboxamide. Phosphoribosyl-AMP + H2O <=> 5-(5-Phospho-D-ribosylaminoformimino)-1-(5-phosphoribosyl)-imidazole-4-carboxamide (R04037, EC 3.5.4.19). Catalysed by phosphoribosyl-AMP cyclohydrolase: DSM1535_0569.
4. 5-(5-Phospho-D-ribosylaminoformimino)-1-(5-phosphoribosyl)-imidazole-4-carboxamide <=> N-(5'-Phospho-D-1'-ribulosylformimino)-5-amino-1-(5''-phospho-D-ribosyl)-4-imidazolecarboxamide (R04640, EC 5.3.1.16). Catalysed by phosphoribosylformimino-5-aminoimidazole carboxamide ribotide isomerase: hisA (DSM1535_2213), DSM1535_2341.
5. N-(5'-Phospho-D-1'-ribulosylformimino)-5-amino-1-(5''-phospho-D-ribosyl)-4-imidazolecarboxamide <=> D-erythro-1-(Imidazol-4-yl)glycerol 3-phosphate. N-(5'-Phospho-D-1'-ribulosylformimino)-5-amino-1-(5''-phospho-D-ribosyl)-4-imidazolecarboxamide + L-Glutamine <=> D-erythro-1-(Imidazol-4-yl)glycerol 3-phosphate + 1-(5'-Phosphoribosyl)-5-amino-4-imidazolecarboxamide + L-Glutamate (R04558, EC 4.3.2.10). Catalysed by imidazole glycerol-phosphate synthase subunit HisF: hisF1 (DSM1535_1282), hisF3 (DSM1535_1453); imidazole glycerol-phosphate synthase subunit HisH: hisH (DSM1535_1420).
6. D-erythro-1-(Imidazol-4-yl)glycerol 3-phosphate <=> 3-(Imidazol-4-yl)-2-oxopropyl phosphate. D-erythro-1-(Imidazol-4-yl)glycerol 3-phosphate <=> 3-(Imidazol-4-yl)-2-oxopropyl phosphate + H2O (R03457, EC 4.2.1.19). Catalysed by imidazoleglycerol-phosphate dehydratase: hisB (DSM1535_1370).
7. 3-(Imidazol-4-yl)-2-oxopropyl phosphate <=> L-Histidinol phosphate. L-Histidinol phosphate + 2-Oxoglutarate <=> 3-(Imidazol-4-yl)-2-oxopropyl phosphate + L-Glutamate (R03243, EC 2.6.1.9). Catalysed by histidinol-phosphate aminotransferase: hisC (DSM1535_0042).
8. L-Histidinol phosphate <=> L-Histidinol. Reaction R03013.
9. L-Histidinol <=> L-Histidinal. L-Histidinol + NAD+ <=> L-Histidinal + NADH + H+ (R03012, EC 1.1.1.23). Catalysed by histidinol dehydrogenase: hisD (DSM1535_1949).
10. L-Histidinal <=> L-Histidine. L-Histidinal + H2O + NAD+ <=> L-Histidine + NADH + H+ (R01163, EC 1.1.1.23). Catalysed by histidinol dehydrogenase: hisD.

## De novo purine biosynthesis, PRPP + glutamine => IMP (module M00048, partly present)
1. 5-Phospho-alpha-D-ribose 1-diphosphate + L-Glutamine <=> 5-Phosphoribosylamine. 5-Phosphoribosylamine + Diphosphate + L-Glutamate <=> L-Glutamine + 5-Phospho-alpha-D-ribose 1-diphosphate + H2O (R01072, EC 2.4.2.14). Catalysed by amidophosphoribosyltransferase: purF (DSM1535_0143).
2. 5-Phosphoribosylamine <=> 5'-Phosphoribosylglycinamide. ATP + 5-Phosphoribosylamine + Glycine <=> ADP + Orthophosphate + 5'-Phosphoribosylglycinamide (R04144, EC 6.3.4.13). Catalysed by phosphoribosylamine---glycine ligase: purD (DSM1535_1344).
3. 5'-Phosphoribosylglycinamide <=> 5'-Phosphoribosyl-N-formylglycinamide. Reaction R04325 or R06974.
4. 5'-Phosphoribosyl-N-formylglycinamide <=> 2-(Formamido)-N1-(5'-phosphoribosyl)acetamidine. ATP + 5'-Phosphoribosyl-N-formylglycinamide + L-Glutamine + H2O <=> ADP + Orthophosphate + 2-(Formamido)-N1-(5'-phosphoribosyl)acetamidine + L-Glutamate (R04463, EC 6.3.5.3). Catalysed by phosphoribosylformylglycinamidine synthase subunit PurS: DSM1535_2309; phosphoribosylformylglycinamidine synthase subunit PurQ / glutaminase: purQ (DSM1535_2310); phosphoribosylformylglycinamidine synthase subunit PurL: purL (DSM1535_1242).
5. 2-(Formamido)-N1-(5'-phosphoribosyl)acetamidine <=> Aminoimidazole ribotide. ATP + 2-(Formamido)-N1-(5'-phosphoribosyl)acetamidine <=> ADP + Orthophosphate + Aminoimidazole ribotide (R04208, EC 6.3.3.1). Catalysed by phosphoribosylformylglycinamidine cyclo-ligase: purM (DSM1535_0955).
6. Aminoimidazole ribotide <=> 5-Carboxyamino-1-(5-phospho-D-ribosyl)imidazole. Reaction R07404.
7. 5-Carboxyamino-1-(5-phospho-D-ribosyl)imidazole <=> 1-(5-Phospho-D-ribosyl)-5-amino-4-imidazolecarboxylate (R07405, EC 5.4.99.18). Catalysed by 5-(carboxyamino)imidazole ribonucleotide mutase: DSM1535_1221.
8. 1-(5-Phospho-D-ribosyl)-5-amino-4-imidazolecarboxylate <=> 1-(5'-Phosphoribosyl)-5-amino-4-(N-succinocarboxamide)-imidazole. ATP + 1-(5-Phospho-D-ribosyl)-5-amino-4-imidazolecarboxylate + L-Aspartate <=> ADP + Orthophosphate + 1-(5'-Phosphoribosyl)-5-amino-4-(N-succinocarboxamide)-imidazole (R04591, EC 6.3.2.6). Catalysed by phosphoribosylaminoimidazole-succinocarboxamide synthase: purC (DSM1535_2308).
9. 1-(5'-Phosphoribosyl)-5-amino-4-(N-succinocarboxamide)-imidazole <=> 1-(5'-Phosphoribosyl)-5-amino-4-imidazolecarboxamide. 1-(5'-Phosphoribosyl)-5-amino-4-(N-succinocarboxamide)-imidazole <=> Fumarate + 1-(5'-Phosphoribosyl)-5-amino-4-imidazolecarboxamide (R04559, EC 4.3.2.2). Catalysed by adenylosuccinate lyase: purB.
10. 1-(5'-Phosphoribosyl)-5-amino-4-imidazolecarboxamide <=> 1-(5'-Phosphoribosyl)-5-formamido-4-imidazolecarboxamide. Formate + ATP + 1-(5'-Phosphoribosyl)-5-amino-4-imidazolecarboxamide <=> ADP + Orthophosphate + 1-(5'-Phosphoribosyl)-5-formamido-4-imidazolecarboxamide (R06975, EC 6.3.4.23). Catalysed by 5-formaminoimidazole-4-carboxamide-1-(beta)-D-ribofuranosyl 5'-monophosphate synthetase: purP (DSM1535_1470).
11. 1-(5'-Phosphoribosyl)-5-formamido-4-imidazolecarboxamide <=> IMP. IMP + H2O <=> 1-(5'-Phosphoribosyl)-5-formamido-4-imidazolecarboxamide (R01127, EC 3.5.4.10). Catalysed by IMP cyclohydrolase: purO (DSM1535_1584).

## Gluconeogenesis, oxaloacetate => fructose-6P (module M00003, partly present)
1. Oxaloacetate <=> Phosphoenolpyruvate. Reaction R00431 or R00726 or R00341.
2. Phosphoenolpyruvate <=> 2-Phospho-D-glycerate. 2-Phospho-D-glycerate <=> Phosphoenolpyruvate + H2O (R00658, EC 4.2.1.11). Catalysed by enolase 1/2/3: eno (DSM1535_0294).
3. 2-Phospho-D-glycerate <=> 3-Phospho-D-glycerate (R01518, EC 5.4.2.12). Catalysed by 2,3-bisphosphoglycerate-independent phosphoglycerate mutase: apgM1 (DSM1535_0038), apgM (DSM1535_2075).
4. 3-Phospho-D-glycerate <=> 3-Phospho-D-glyceroyl phosphate. ATP + 3-Phospho-D-glycerate <=> ADP + 3-Phospho-D-glyceroyl phosphate (R01512, EC 2.7.2.3). Catalysed by phosphoglycerate kinase: pgk (DSM1535_1606).
5. 3-Phospho-D-glyceroyl phosphate <=> D-Glyceraldehyde 3-phosphate. D-Glyceraldehyde 3-phosphate + Orthophosphate + NAD+ <=> 3-Phospho-D-glyceroyl phosphate + NADH + H+ (R01061, EC 1.2.1.59). Catalysed by glyceraldehyde-3-phosphate dehydrogenase (NAD(P)+) (phosphorylating): gap (DSM1535_0130). Alternatively: D-Glyceraldehyde 3-phosphate + Orthophosphate + NADP+ <=> 3-Phospho-D-glyceroyl phosphate + NADPH + H+ (R01063, EC 1.2.1.59). Catalysed by glyceraldehyde-3-phosphate dehydrogenase (NAD(P)+) (phosphorylating): gap.
6. D-Glyceraldehyde 3-phosphate <=> Glycerone phosphate (R01015, EC 5.3.1.1). Catalysed by triosephosphate isomerase (TIM): tpiA (DSM1535_1605).
7. Glycerone phosphate + D-Glyceraldehyde 3-phosphate <=> D-Fructose 1,6-bisphosphate. D-Fructose 1,6-bisphosphate <=> Glycerone phosphate + D-Glyceraldehyde 3-phosphate (R01068, EC 4.1.2.13). Catalysed by fructose 1,6-bisphosphate aldolase/phosphatase: DSM1535_0611; fructose-bisphosphate aldolase / 2-amino-3,7-dideoxy-D-threo-hept-6-ulosonate synthase: DSM1535_1956.
8. D-Fructose 1,6-bisphosphate <=> D-Fructose 6-phosphate. D-Fructose 1,6-bisphosphate + H2O <=> D-Fructose 6-phosphate + Orthophosphate (R00762, EC 3.1.3.11). Catalysed by fructose 1,6-bisphosphate aldolase/phosphatase: DSM1535_0611.

## Cobalamin biosynthesis, aerobic, uroporphyrinogen III => precorrin 2 => cobyrinate a,c-diamide (module M00925, partly present)
1. Uroporphyrinogen III <=> Precorrin 2. Reaction R03194 (cobA), as in step 1 of module M00924.
2. Precorrin 2 <=> Precorrin 3A. S-Adenosyl-L-methionine + Precorrin 2 <=> S-Adenosyl-L-homocysteine + Precorrin 3A + H+ (R03948, EC 2.1.1.130). Catalysed by precorrin-2/cobalt-factor-2 C20-methyltransferase: DSM1535_1260.
3. Precorrin 3A <=> Precorrin 3B. Reaction R05217.
4. Precorrin 3B <=> Precorrin 4. S-Adenosyl-L-methionine + Precorrin 3B <=> S-Adenosyl-L-homocysteine + Precorrin 4 (R05180, EC 2.1.1.131). Catalysed by precorrin-3B C17-methyltransferase / cobalt-factor III methyltransferase: cbiH.
5. Precorrin 4 <=> Precorrin 5. S-Adenosyl-L-methionine + Precorrin 4 <=> S-Adenosyl-L-homocysteine + Precorrin 5 (R05181, EC 2.1.1.133). Catalysed by precorrin-4/cobalt-precorrin-4 C11-methyltransferase: cbiF.
6. Precorrin 5 <=> Precorrin 6X. Reaction R05219.
7. Precorrin 6X <=> Precorrin 6Y. Precorrin 6Y + NADP+ <=> Precorrin 6X + NADPH + H+ (R05150, EC 1.3.1.54). Catalysed by precorrin-6A/cobalt-precorrin-6A reductase: DSM1535_2432.
8. Precorrin 6Y <=> Precorrin 8X. Reaction R05149.
9. Precorrin 8X <=> Hydrogenobyrinate (R05177, EC 5.4.99.61). Catalysed by precorrin-8X/cobalt-precorrin-8 methylmutase: cbiC.
10. Hydrogenobyrinate <=> Hydrogenobyrinate a,c diamide. Hydrogenobyrinate + 2 L-Glutamine + 2 ATP + 2 H2O <=> Hydrogenobyrinate a,c diamide + 2 Orthophosphate + 2 L-Glutamate + 2 ADP (R05224, EC 6.3.5.9). Catalysed by cobyrinic acid a,c-diamide synthase: cobB.
11. Hydrogenobyrinate a,c diamide <=> Cob(II)yrinate a,c diamide. Hydrogenobyrinate a,c diamide + Cobalt ion + ATP + H2O <=> Cob(II)yrinate a,c diamide + Orthophosphate + ADP + H+ (R05227, EC 6.6.1.2). Catalysed by cobaltochelatase CobN: DSM1535_2346, DSM1535_2354.

## Methionine biosynthesis, aspartate => homoserine => methionine (module M00017, partly present)
1. L-Aspartate <=> 4-Phospho-L-aspartate. Reaction R00480 (DSM1535_2154), as in step 1 of module M00527.
2. 4-Phospho-L-aspartate <=> L-Aspartate 4-semialdehyde. Reaction R02291 (asd), as in step 2 of module M00527.
3. L-Aspartate 4-semialdehyde <=> L-Homoserine. L-Homoserine + NAD+ <=> L-Aspartate 4-semialdehyde + NADH + H+ (R01773, EC 1.1.1.3). Catalysed by homoserine dehydrogenase: DSM1535_1045, hom (DSM1535_2074). Alternatively: L-Homoserine + NADP+ <=> L-Aspartate 4-semialdehyde + NADPH + H+ (R01775, EC 1.1.1.3). Catalysed by homoserine dehydrogenase: DSM1535_1045, hom.
4. L-Homoserine <=> O-Succinyl-L-homoserine. Succinyl-CoA + L-Homoserine <=> CoA + O-Succinyl-L-homoserine (R01777, EC 2.3.1.46). Catalysed by homoserine O-acetyltransferase/O-succinyltransferase: DSM1535_1258, DSM1535_2041.
5. O-Succinyl-L-homoserine <=> L-Cystathionine. Reaction R03260.
6. From the product of step 3: L-Homoserine <=> O-Phospho-L-homoserine. Reaction R01771.
7. O-Phospho-L-homoserine <=> L-Cystathionine. Reaction R13363.
8. L-Cystathionine <=> L-Homocysteine. L-Cystathionine + H2O <=> L-Homocysteine + Ammonia + Pyruvate (R01286, EC 4.4.1.13). Catalysed by cysteine-S-conjugate beta-lyase: DSM1535_2052.
9. L-Homocysteine <=> L-Methionine. 5-Methyltetrahydropteroyltri-L-glutamate + L-Homocysteine <=> Tetrahydropteroyltri-L-glutamate + L-Methionine (R04405, EC 2.1.1.14). Catalysed by 5-methyltetrahydropteroyltriglutamate--homocysteine methyltransferase: DSM1535_2392.

## Heme biosynthesis, plants and bacteria, glutamate => heme (module M00121, partly present)
1. L-Glutamate <=> L-Glutamyl-tRNA(Glu). tRNA(Glu) + L-Glutamate + ATP <=> L-Glutamyl-tRNA(Glu) + Diphosphate + AMP (R05578, EC 6.1.1.17). Catalysed by glutamyl-tRNA synthetase: gltX (DSM1535_0285).
2. L-Glutamyl-tRNA(Glu) <=> (S)-4-Amino-5-oxopentanoate. L-Glutamyl-tRNA(Glu) + NADPH + H+ <=> (S)-4-Amino-5-oxopentanoate + tRNA(Glu) + NADP+ (R04109, EC 1.2.1.70). Catalysed by glutamyl-tRNA reductase: hemA (DSM1535_1575).
3. (S)-4-Amino-5-oxopentanoate <=> 5-Aminolevulinate. 5-Aminolevulinate <=> (S)-4-Amino-5-oxopentanoate (R02272, EC 5.4.3.8). Catalysed by glutamate-1-semialdehyde 2,1-aminomutase: hemL (DSM1535_2325).
4. 5-Aminolevulinate <=> Porphobilinogen. 2 5-Aminolevulinate <=> Porphobilinogen + 2 H2O (R00036, EC 4.2.1.24). Catalysed by porphobilinogen synthase: hemB (DSM1535_2114).
5. Porphobilinogen <=> Hydroxymethylbilane. 4 Porphobilinogen + H2O <=> Hydroxymethylbilane + 4 Ammonia (R00084, EC 2.5.1.61). Catalysed by hydroxymethylbilane synthase: hemC (DSM1535_0094).
6. Hydroxymethylbilane <=> Uroporphyrinogen III. Hydroxymethylbilane <=> Uroporphyrinogen III + H2O (R03165, EC 4.2.1.75). Catalysed by uroporphyrinogen-III synthase: hemD (DSM1535_2312).
7. Uroporphyrinogen III <=> Coproporphyrinogen III. Reaction R03197.
8. Coproporphyrinogen III <=> Protoporphyrinogen IX. Reaction R03220 or R06895.
9. Protoporphyrinogen IX <=> Protoporphyrin. Protoporphyrinogen IX + 3 Quinone <=> Protoporphyrin + 3 Hydroquinone (R09489, EC 1.3.5.3). Catalysed by menaquinone-dependent protoporphyrinogen oxidase: DSM1535_0211.
10. Protoporphyrin <=> Heme. Reaction R00310.

## NAD biosynthesis, aspartate => quinolinate => NAD (module M00115, partly present)
1. L-Aspartate <=> Iminoaspartate. L-Aspartate + NAD+ <=> Iminoaspartate + NADH + H+ (R07410, EC 1.4.1.21). Catalysed by aspartate dehydrogenase: nadX (DSM1535_0782). Alternatively: L-Aspartate + NADP+ <=> Iminoaspartate + NADPH + H+ (R07407, EC 1.4.1.21). Catalysed by aspartate dehydrogenase: nadX.
2. Iminoaspartate <=> Quinolinate. Quinolinate + 2 H2O + Orthophosphate <=> Iminoaspartate + Glycerone phosphate (R04292, EC 2.5.1.72). Catalysed by quinolinate synthase: nadA (DSM1535_0637).
3. Quinolinate <=> Nicotinate D-ribonucleotide. Nicotinate D-ribonucleotide + Diphosphate + CO2 <=> Quinolinate + 5-Phospho-alpha-D-ribose 1-diphosphate (R03348, EC 2.4.2.19). Catalysed by nicotinate-nucleotide pyrophosphorylase (carboxylating): nadC (DSM1535_0537).
4. Nicotinate D-ribonucleotide <=> Deamino-NAD+. ATP + Nicotinate D-ribonucleotide <=> Diphosphate + Deamino-NAD+ (R03005, EC 2.7.7.1). Catalysed by nicotinamide-nucleotide adenylyltransferase: DSM1535_1742.
5. Deamino-NAD+ <=> NAD+. ATP + Deamino-NAD+ + Ammonia <=> AMP + Diphosphate + NAD+ (R00189, EC 6.3.1.5). Catalysed by NAD+ synthase: nadE (DSM1535_1439).

## Coenzyme A biosynthesis, archaea, 2-oxoisovalerate => 4-phosphopantoate => CoA (module M00914, partly present)
1. 3-Methyl-2-oxobutanoic acid <=> 2-Dehydropantoate. Reaction R01226.
2. 2-Dehydropantoate <=> (R)-Pantoate. Reaction R02472.
3. (R)-Pantoate <=> (R)-4-Phosphopantoate. ATP + (R)-Pantoate <=> ADP + (R)-4-Phosphopantoate (R09378, EC 2.7.1.169). Catalysed by pantoate kinase: DSM1535_2316.
4. (R)-4-Phosphopantoate <=> D-4'-Phosphopantothenate. ATP + (R)-4-Phosphopantoate + beta-Alanine <=> AMP + Diphosphate + D-4'-Phosphopantothenate (R09379, EC 6.3.2.36). Catalysed by 4-phosphopantoate---beta-alanine ligase: DSM1535_2082.
5. D-4'-Phosphopantothenate <=> (R)-4'-Phosphopantothenoyl-L-cysteine. CTP + D-4'-Phosphopantothenate + L-Cysteine <=> CMP + Diphosphate + (R)-4'-Phosphopantothenoyl-L-cysteine (R04231, EC 6.3.2.5). Catalysed by phosphopantothenoylcysteine decarboxylase / phosphopantothenate---cysteine ligase: DSM1535_1029.
6. (R)-4'-Phosphopantothenoyl-L-cysteine <=> Pantetheine 4'-phosphate. (R)-4'-Phosphopantothenoyl-L-cysteine <=> Pantetheine 4'-phosphate + CO2 (R03269, EC 4.1.1.36). Catalysed by phosphopantothenoylcysteine decarboxylase / phosphopantothenate---cysteine ligase: DSM1535_1029.
7. Pantetheine 4'-phosphate <=> Dephospho-CoA. ATP + Pantetheine 4'-phosphate <=> Diphosphate + Dephospho-CoA (R03035, EC 2.7.7.3). Catalysed by pantetheine-phosphate adenylyltransferase: DSM1535_0450.
8. Dephospho-CoA <=> CoA. GTP + Dephospho-CoA <=> GDP + CoA (R12608, EC 2.7.1.237). Catalysed by GTP-dependent dephospho-CoA kinase: DSM1535_0592.

## Shikimate pathway, phosphoenolpyruvate + erythrose-4P => chorismate (module M00022, partly present)
1. Phosphoenolpyruvate + D-Erythrose 4-phosphate <=> 2-Dehydro-3-deoxy-D-arabino-heptonate 7-phosphate. Reaction R01826.
2. 2-Dehydro-3-deoxy-D-arabino-heptonate 7-phosphate <=> 3-Dehydroquinate. Reaction R03083.
3. 3-Dehydroquinate <=> 3-Dehydroshikimate. 3-Dehydroquinate <=> 3-Dehydroshikimate + H2O (R03084, EC 4.2.1.10). Catalysed by 3-dehydroquinate dehydratase I: DSM1535_0559.
4. 3-Dehydroshikimate <=> Shikimate. Shikimate + NADP+ <=> 3-Dehydroshikimate + NADPH + H+ (R02413, EC 1.1.1.25). Catalysed by shikimate dehydrogenase: aroE (DSM1535_0566).
5. Shikimate <=> Shikimate 3-phosphate. ATP + Shikimate <=> ADP + Shikimate 3-phosphate (R02412, EC 2.7.1.71). Catalysed by shikimate kinase: aroK (DSM1535_2157).
